Tropane, piperidine and pyridine alkaloid biosynthesis in Blautia sp. N6H1-15 (metagenomic species pangenome msp_0268)
Subsystem of Gut microbiome atlas model msp_0268, a genome-scale metabolic model of Blautia sp. N6H1-15 (metagenomic species pangenome msp_0268). It holds 3 reactions.
The model file names no subsystems; reactions are grouped by the subsystem or pathway that their identifiers have in BiGG, VMH, KEGG or MetaCyc, so a group may be only a fragment of its pathway.

1. L-Lysine:NAD+ 6-oxidoreductase (deaminating), EC 1.4.1.18
   NADH + NH3 + H+ + Allysine -> H2O + NAD + L-Lysine  (cytosol)

2. L-Lysine:NAD+ 6-oxidoreductase (deaminating), EC 1.4.1.18
   H2O + NAD + L-Lysine <-> NADH + NH3 + H+ + 2-Aminoadipate 6-semialdehyde  (cytosol)

3. 2-Aminoadipate 6-semialdehyde, EC 1.4.1.18
   2-Aminoadipate 6-semialdehyde -> H2O + H+ + delta1-Piperideine-6-L-carboxylate  (cytosol)